Nicotinate and nicotinamide metabolism in Berryella intestinalis
Subsystem of 1531429.0 (lanl/friendlyNets), a genome-scale metabolic model of Berryella intestinalis. It holds 7 reactions and 6 genes.
The model file names no subsystems; reactions are grouped by the subsystem or pathway that their identifiers have in BiGG, VMH, KEGG or MetaCyc, so a group may be only a fragment of its pathway.

reaction | equation | compartment | EC | gene rule | PMID
rxn00938_c0: Nicotinamide amidohydrolase | Nicotinamide + H2O => Niacin + NH3 | cytosol | 3.5.1.19, 3.5.1.4 | AJC12693.1 or AJC12094.1 | -
rxn08981_c0: nicotinic acid mononucleotide pyrophosphorylase | H2O + ATP + PRPP + Niacin => ADP + Phosphate + PPi + H+ + Nicotinate ribonucleotide | cytosol | 2.4.2.11, 6.3.4.21 | AJC11690.1 | -
rxn02400_c0: Nicotinate D-ribonucleotide phosphohydrolase | Nicotinate ribonucleotide + H2O => Nicotinate D-ribonucleoside + Phosphate | cytosol | 3.1.3.5 | AJC12540.1 | -
rxn01265_c0: Nicotinate D-ribonucleotide:diphosphate phosphoribosyltransferase | PPi + Nicotinate ribonucleotide <=> PRPP + Niacin | cytosol | 2.4.2.11 | AJC11690.1 | -
rxn00077_c0: ATP:NAD+ 2'-phosphotransferase | ATP + NAD => NADP + ADP + H+ | cytosol | 2.7.1.23 | AJC12341.1 | -
rxn00138_c0: deamido-NAD+:ammonia ligase (AMP-forming) | Deamido-NAD + ATP + NH3 => NAD + PPi + AMP + 2 H+ | cytosol | 6.3.1.5, 6.3.5.1 | AJC11668.1 | -
rxn00088_c0: NADP+ 2'-phosphohydrolase | H2O + NADP => NAD + Phosphate | cytosol | 3.1.3.-, 3.1.3.2 | - | -